Cardiolipin Biosynthesis CL(22:6(4Z,7Z,10Z,13Z,16Z,19Z)/18:4(6Z,9Z,12Z,15Z)/22:5(4Z,7Z,10Z,13Z,16Z)/18:4(6Z,9Z,12Z,15Z)) (SMP0327703)

Organism: Mus musculus
Category: Metabolite Pathway / Metabolic

Description
Cardiolipin (CL) is an important component of the inner mitochondrial membrane where it constitutes about 20% of the total lipid composition. It is essential for the optimal function of numerous enzymes that are involved in mitochondrial energy metabolism (Wikipedia). Cardiolipin biosynthesis occurs mainly in the mitochondria, but there also exists an alternative synthesis route for CDP-diacylglycerol that takes place in the endoplasmic reticulum. This second route may supplement this pathway. All membrane-localized enzymes are coloured dark green in the image. First, dihydroxyacetone phosphate (or glycerone phosphate) from glycolysis is used by the cytosolic enzyme glycerol-3-phosphate dehydrogenase [NAD(+)] to synthesize sn-glycerol 3-phosphate. Second, the mitochondrial outer membrane enzyme glycerol-3-phosphate acyltransferase esterifies an acyl-group to the sn-1 position of sn-glycerol 3-phosphate to form 1-acyl-sn-glycerol 3-phosphate (lysophosphatidic acid or LPA). Third, the enzyme 1-acyl-sn-glycerol-3-phosphate acyltransferase converts LPA into phosphatidic acid (PA or 1,2-diacyl-sn-glycerol 3-phosphate) by esterifying an acyl-group to the sn-2 position of the glycerol backbone. PA is then transferred to the inner mitochondrial membrane to continue cardiolipin synthesis. Fourth, magnesium-dependent phosphatidate cytidylyltransferase catalyzes the conversion of PA into CDP-diacylglycerol. Fifth, CDP-diacylglycerol--glycerol-3-phosphate 3-phosphatidyltransferase synthesizes phosphatidylglycerophosphate (PGP). Sixth, phosphatidylglycerophosphatase and protein-tyrosine phosphatase dephosphorylates PGP to form phosphatidylglycerol (PG). Last, cardiolipin synthase catalyzes the synthesis of cardiolipin by transferring a phosphatidyl group from a second CDP-diacylglycerol to PG. It requires a divalent metal cation cofactor.

Proteins
Glycerol-3-phosphate dehydrogenase [NAD(+)], cytoplasmic (Gpd1, P13707); Glycerol-3-phosphate dehydrogenase [NAD(+)], cytoplasmic (Gpd1, Q5DTS5); 1-Acyl-sn-glycerol-3-phosphate acyltransferase epsilon (Agpat5, Q9D1E8); 1-acyl-sn-glycerol-3-phosphate acyltransferase epsilon (Agpat5, Q8CGN6); Phosphatidate cytidylyltransferase 2 (Cds2, Q99L43); Phosphatidate cytidylyltransferase 2 (Cds2, Q6NSU1); CDP-diacylglycerol--glycerol-3-phosphate 3-phosphatidyltransferase, mitochondrial (Pgs1, Q8BHF7); CDP-diacylglycerol--glycerol-3-phosphate 3-phosphatidyltransferase, mitochondrial (Pgs1, Q8R4R7); Phosphatidylglycerophosphatase and protein-tyrosine phosphatase 1 (Ptpmt1, Q66GT5); Phosphatidylglycerophosphatase and protein-tyrosine phosphatase 1 (Ptpmt1, Q9D622); Glycerol-3-phosphate acyltransferase; Cardiolipin synthase

Genes in the diagram
Gpam, Crls1

Metabolites
Coenzyme A; Cytidine monophosphate; Cytidine triphosphate; Dihydroxyacetone phosphate; Docosahexaenoyl-CoA; Glycerol 3-phosphate; Hydrogen Ion; LysoPA(22:6(4Z,7Z,10Z,13Z,16Z,19Z)/0:0); NAD; NADH; PA(22:6(4Z,7Z,10Z,13Z,16Z,19Z)/18:4(6Z,9Z,12Z,15Z)); PG(16:0/16:0); Phosphate; Pyrophosphate; Stearidonoyl-CoA; Water

Reactions among these elements
1. Dihydroxyacetone phosphate + NADH => Glycerol 3-phosphate + NAD; enzyme: Glycerol-3-phosphate dehydrogenase [NAD(+)], cytoplasmic (Gpd1)
2. Docosahexaenoyl-CoA + Glycerol 3-phosphate => Coenzyme A + LysoPA(22:6(4Z,7Z,10Z,13Z,16Z,19Z)/0:0); enzyme: Glycerol-3-phosphate acyltransferase (Gpam)

References
PMID 3027100, PMID 3755721, PMID 3015943, PMID 1721057, PMID 16682971, PMID 16141072